Nucleotide Salvage Pathway in an organism or community that the file does not name
Subsystem of bin.2.permissive (franciscozorrilla/metaGEM), a genome-scale metabolic model of an organism or community that the file does not name. It holds 64 reactions and 18 genes.
The model file names no subsystems; reactions are grouped by the subsystem or pathway that their identifiers have in BiGG, VMH, KEGG or MetaCyc, so a group may be only a fragment of its pathway.

reaction | equation | compartment | EC | gene rule | PMID
Adenylate kinase | AMP + ATP <=> 2 ADP | cytosol | 2.7.4.3 | NODE_498_length_1909_cov_3_325782 | -
Adentylate kinase (GTP) | AMP + GTP <=> ADP + GDP | cytosol | 2.7.4.4 | NODE_498_length_1909_cov_3_325782 | -
Ap4A synthetase | 2 ATP + H+ => P1,P4-Bis(5'-adenosyl) tetraphosphate + Diphosphate | cytosol | 2.7.7 | NODE_75_length_4800_cov_3_044679 | -
Ap4A hydrolase | P1,P4-Bis(5'-adenosyl) tetraphosphate + H2O => 2 ADP + 2 H+ | cytosol | 3.6.1.41 | - | -
ATP amine hydrolysis (spontaneous) | ATP + H+ + H2O => ITP + Ammonium | cytosol | 3.5.4.18 | none (spontaneous) | -
Adentylate kinase (ITP) | AMP + ITP <=> ADP + IDP | cytosol | - | NODE_498_length_1909_cov_3_325782 | -
Nucleoside triphosphate pyrophosphorylase (itp) | H2O + ITP => H+ + IMP + Diphosphate | cytosol | 3.6.1.8 | - | -
Cytosine deaminase | Cytosine + H+ + H2O => Ammonium + Uracil | cytosol | 3.5.4.1 | NODE_500_length_1908_cov_2_502968 | -
Deoxyuridine phosphorylase | Deoxyuridine + Phosphate <=> 2-Deoxy-D-ribose 1-phosphate + Uracil | cytosol | 2.4.2.4 | NODE_542_length_1757_cov_2_784371 | -
Purine-nucleoside phosphorylase (Deoxyadenosine) | Deoxyadenosine + Phosphate <=> 2-Deoxy-D-ribose 1-phosphate + Adenine | cytosol | 2.4.2.1 | NODE_185_length_3473_cov_2_229374 or NODE_542_length_1757_cov_2_784371 | -
Purine-nucleoside phosphorylase (Deoxyguanosine) | Deoxyguanosine + Phosphate <=> 2-Deoxy-D-ribose 1-phosphate + Guanine | cytosol | 2.4.2.4 | NODE_185_length_3473_cov_2_229374 or NODE_542_length_1757_cov_2_784371 | -
Purine-nucleoside phosphorylase (Deoxyinosine) | Deoxyinosine + Phosphate <=> 2-Deoxy-D-ribose 1-phosphate + Hypoxanthine | cytosol | 2.4.2.4 | NODE_185_length_3473_cov_2_229374 or NODE_542_length_1757_cov_2_784371 | -
Thymidine phosphorylase | Phosphate + Thymidine <=> 2-Deoxy-D-ribose 1-phosphate + Thymine | cytosol | 2.4.2.4 | - | -
Purine-nucleoside phosphorylase (Inosine) | Inosine + Phosphate <=> Hypoxanthine + Alpha-D-Ribose 1-phosphate | cytosol | 2.4.2.15 | NODE_185_length_3473_cov_2_229374 or NODE_542_length_1757_cov_2_784371 | -
Purine-nucleoside phosphorylase (Adenosine) | Adenosine + Phosphate <=> Adenine + Alpha-D-Ribose 1-phosphate | cytosol | 2.4.2.1 | NODE_185_length_3473_cov_2_229374 or NODE_542_length_1757_cov_2_784371 | -
Adenine phosphoribosyltransferase | Adenine + 5-Phospho-alpha-D-ribose 1-diphosphate => AMP + Diphosphate | cytosol | 2.4.2.8 | NODE_30_length_6166_cov_2_253477 | -
Purine-nucleoside phosphorylase (Guanosine) | Guanosine + Phosphate <=> Guanine + Alpha-D-Ribose 1-phosphate | cytosol | 2.4.2.15 | NODE_185_length_3473_cov_2_229374 or NODE_542_length_1757_cov_2_784371 | -
Purine-nucleoside phosphorylase (Xanthosine) | Phosphate + Xanthosine <=> Alpha-D-Ribose 1-phosphate + Xanthine | cytosol | 2.4.2.1 | NODE_185_length_3473_cov_2_229374 or NODE_542_length_1757_cov_2_784371 | -
Pyrimidine-nucleoside phosphorylase (uracil) | Phosphate + Uridine <=> Alpha-D-Ribose 1-phosphate + Uracil | cytosol | 2.4.2.3 | NODE_185_length_3473_cov_2_229374 | -
Cytidylate kinase (dCMP) | ATP + DCMP <=> ADP + DCDP | cytosol | 2.7.4.25 | - | -
Deoxyadenylate kinase | ATP + DAMP <=> ADP + DADP | cytosol | 2.7.4.3 | NODE_498_length_1909_cov_3_325782 | -
Deoxyguanylate kinase (dGMP:ATP) | ATP + DGMP <=> ADP + DGDP | cytosol | 2.7.4.8 | - | -
GTP diphosphohydrolase | GTP + 2 H2O => GMP + 2 H+ + 2 Phosphate | cytosol | 3.6.1.5 | NODE_632_length_1490_cov_3_151220 | -
Guanylate kinase (GMP:ATP) | ATP + GMP <=> ADP + GDP | cytosol | 2.7.4.8 | - | -
Nucleoside-diphosphate kinase (ATP:UDP) | ATP + UDP <=> ADP + UTP | cytosol | 2.7.4.6 | - | -
Ribonucleoside triphosphate reductase  UTP | Reduced thioredoxin + UTP => DUTP + H2O + Oxidized thioredoxin | cytosol | 1.17.4.2 | NODE_615_length_1524_cov_3_046971 | -
DUTP diphosphatase | DUTP + H2O => DUMP + H+ + Diphosphate | cytosol | 3.6.1.23 | NODE_317_length_2600_cov_1_815717 | -
5'-nucleotidase (dUMP) | DUMP + H2O => Deoxyuridine + Phosphate | cytosol | 3.1.3.89 | NODE_429_length_2164_cov_2_440019 | -
Deoxyuridine kinase (ATP:Deoxyuridine) | ATP + Deoxyuridine => ADP + DUMP + H+ | cytosol | 2.7.1.21 | NODE_319_length_2591_cov_2_975946 | -
Thymidylate synthase | DUMP + 5,10-Methylenetetrahydrofolate => 7,8-Dihydrofolate + DTMP | cytosol | 2.1.1.45 | NODE_171_length_3537_cov_2_784032 | -
DTMP kinase | ATP + DTMP <=> ADP + DTDP | cytosol | 2.7.4.9 | - | -
Nucleoside-diphosphate kinase (ATP:dTDP) | ATP + DTDP <=> ADP + DTTP | cytosol | 2.7.4.6 | - | -
5'-nucleotidase (dTMP) | DTMP + H2O => Phosphate + Thymidine | cytosol | 3.1.3.89 | NODE_429_length_2164_cov_2_440019 | -
Thymidine kinase (ATP:thymidine) | ATP + Thymidine => ADP + DTMP + H+ | cytosol | 2.7.1.21 | NODE_319_length_2591_cov_2_975946 | -
Uridylate kinase (dUMP) | ATP + DUMP <=> ADP + DUDP | cytosol | 2.7.4.9 | - | -
Ribonucleoside-triphosphate reductase (UTP) (flavodoxin) | UTP + Flavodoxin (reduced) - obsolete => DUTP + H2O + Flavodoxin (oxidized) - obsolete | cytosol | - | NODE_696_length_1347_cov_2_651703 | -
Ribonucleoside-triphosphate reductase (UTP) (flavodoxin) | 2 Flavodoxin reduced + 2 H+ + UTP => DUTP + 2 Flavodoxin semi oxidized + H2O | cytosol | - | NODE_696_length_1347_cov_2_651703 | -
Nicotinate-nucleotide adenylyltransferase | ATP + H+ + Nicotinate D-ribonucleotide <=> Deamino-NAD+ + Diphosphate | cytosol | 2.7.7.18 | NODE_897_length_621_cov_3_148410 | -
5'-nucleotidase (XMP) | H2O + Xanthosine 5'-phosphate => Phosphate + Xanthosine | cytosol | 3.1.3.5 | NODE_429_length_2164_cov_2_440019 | -
5'-nucleotidase (dCMP) | DCMP + H2O => Deoxycytidine + Phosphate | cytosol | 3.1.3.89 | NODE_429_length_2164_cov_2_440019 | -
5'-nucleotidase (CMP) | CMP + H2O => Cytidine + Phosphate | cytosol | 3.1.3.91 | NODE_429_length_2164_cov_2_440019 | -
ATP:cytidine 5'-phosphotransferase | ATP + Cytidine => ADP + CMP + H+ | cytosol | 2.7.1.48 | NODE_84_length_4574_cov_2_757690 | -
Cytidine kinase (GTP) | Cytidine + GTP => CMP + GDP + H+ | cytosol | 2.7.1.48 | NODE_207_length_3304_cov_2_469067 or NODE_84_length_4574_cov_2_757690 | -
5'-nucleotidase (dAMP) | DAMP + H2O => Deoxyadenosine + Phosphate | cytosol | 3.1.3.89 | NODE_429_length_2164_cov_2_440019 | -
5'-nucleotidase (AMP) | AMP + H2O => Adenosine + Phosphate | cytosol | 3.1.3.5 | NODE_429_length_2164_cov_2_440019 | -
Adenosine kinase | Adenosine + ATP => ADP + AMP + H+ | cytosol | 2.7.1.74 | NODE_498_length_1909_cov_3_325782 | -
5'-nucleotidase (dGMP) | DGMP + H2O => Deoxyguanosine + Phosphate | cytosol | 3.1.3.89 | NODE_429_length_2164_cov_2_440019 | -
Ribonucleoside-diphosphate reductase (ADP) | ADP + Reduced thioredoxin => DADP + H2O + Oxidized thioredoxin | cytosol | 1.17.4.1 | NODE_376_length_2374_cov_2_531263 or NODE_573_length_1666_cov_2_348231 | -
Ribonucleoside-diphosphate reductase (GDP) | GDP + Reduced thioredoxin => DGDP + H2O + Oxidized thioredoxin | cytosol | 1.17.4.1 | NODE_376_length_2374_cov_2_531263 or NODE_573_length_1666_cov_2_348231 | -
Ribonucleoside-diphosphate reductase (CDP) | CDP + Reduced thioredoxin => DCDP + H2O + Oxidized thioredoxin | cytosol | 1.17.4.1 | NODE_376_length_2374_cov_2_531263 or NODE_573_length_1666_cov_2_348231 | -
Ribonucleoside-diphosphate reductase (UDP) | Reduced thioredoxin + UDP => DUDP + H2O + Oxidized thioredoxin | cytosol | 1.17.4.1 | NODE_376_length_2374_cov_2_531263 or NODE_573_length_1666_cov_2_348231 | -
Ribonucleoside triphosphate reductase  ATP | ATP + Reduced thioredoxin => DATP + H2O + Oxidized thioredoxin | cytosol | 1.17.4.2 | NODE_615_length_1524_cov_3_046971 | -
Ribonucleoside-triphosphate reductase (ATP) (flavodoxin) | ATP + Flavodoxin (reduced) - obsolete => DATP + H2O + Flavodoxin (oxidized) - obsolete | cytosol | - | NODE_696_length_1347_cov_2_651703 | -
Ribonucleoside-triphosphate reductase (ATP) (flavodoxin) | ATP + 2 Flavodoxin reduced + 2 H+ => DATP + 2 Flavodoxin semi oxidized + H2O | cytosol | - | NODE_696_length_1347_cov_2_651703 | -
Ribonucleoside triphosphate reductase  GTP | GTP + Reduced thioredoxin => DGTP + H2O + Oxidized thioredoxin | cytosol | 1.17.4.2 | NODE_615_length_1524_cov_3_046971 | -
Ribonucleoside-triphosphate reductase (GTP) (flavodoxin) | GTP + Flavodoxin (reduced) - obsolete => DGTP + H2O + Flavodoxin (oxidized) - obsolete | cytosol | - | NODE_696_length_1347_cov_2_651703 | -
Ribonucleoside-triphosphate reductase (GTP) (flavodoxin) | 2 Flavodoxin reduced + GTP + 2 H+ => DGTP + 2 Flavodoxin semi oxidized + H2O | cytosol | - | NODE_696_length_1347_cov_2_651703 | -
Ribonucleoside triphosphate reductase  CTP | CTP + Reduced thioredoxin => DCTP + H2O + Oxidized thioredoxin | cytosol | 1.17.4.2 | NODE_615_length_1524_cov_3_046971 | -
Ribonucleoside-triphosphate reductase (CTP) (flavodoxin) | CTP + Flavodoxin (reduced) - obsolete => DCTP + H2O + Flavodoxin (oxidized) - obsolete | cytosol | - | NODE_696_length_1347_cov_2_651703 | -
Ribonucleoside-triphosphate reductase (CTP) (flavodoxin) | CTP + 2 Flavodoxin reduced + 2 H+ => DCTP + 2 Flavodoxin semi oxidized + H2O | cytosol | - | NODE_696_length_1347_cov_2_651703 | -
5'-nucleotidase (UMP) | H2O + UMP => Phosphate + Uridine | cytosol | 3.1.3.5 | NODE_429_length_2164_cov_2_440019 | -
Uridine kinase  ATPUridine | ATP + Uridine => ADP + H+ + UMP | cytosol | 2.7.1.48 | NODE_207_length_3304_cov_2_469067 or NODE_84_length_4574_cov_2_757690 | -
UMP kinase | ATP + UMP <=> ADP + UDP | cytosol | 2.7.4.4 | - | -
Uridine kinase (GTP:Uridine) | GTP + Uridine => GDP + H+ + UMP | cytosol | 2.7.1.48 | NODE_207_length_3304_cov_2_469067 or NODE_84_length_4574_cov_2_757690 | -